Cardiolipin Biosynthesis CL(i-12:0/a-13:0/i-17:0/i-17:0)[rac] (SMP0357162)

Organism: Homo sapiens
Category: Metabolite Pathway / Metabolic

Summary
Cardiolipin (CL) is an important component of the inner mitochondrial membrane where it constitutes about 20% of the total lipid composition. It is essential for the optimal function of numerous enzymes that are involved in mitochondrial energy metabolism (Wikipedia). Cardiolipin biosynthesis occurs mainly in the mitochondria, but there also exists an alternative synthesis route for CDP-diacylglycerol that takes place in the endoplasmic reticulum. This second route may supplement this pathway. All membrane-localized enzymes are coloured dark green in the image. First, dihydroxyacetone phosphate (or glycerone phosphate) from glycolysis is used by the cytosolic enzyme glycerol-3-phosphate dehydrogenase [NAD(+)] to synthesize sn-glycerol 3-phosphate. Second, the mitochondrial outer membrane enzyme glycerol-3-phosphate acyltransferase esterifies an acyl-group to the sn-1 position of sn-glycerol 3-phosphate to form 1-acyl-sn-glycerol 3-phosphate (lysophosphatidic acid or LPA). Third, the enzyme 1-acyl-sn-glycerol-3-phosphate acyltransferase converts LPA into phosphatidic acid (PA or 1,2-diacyl-sn-glycerol 3-phosphate) by esterifying an acyl-group to the sn-2 position of the glycerol backbone. PA is then transferred to the inner mitochondrial membrane to continue cardiolipin synthesis. Fourth, magnesium-dependent phosphatidate cytidylyltransferase catalyzes the conversion of PA into CDP-diacylglycerol. Fifth, CDP-diacylglycerol--glycerol-3-phosphate 3-phosphatidyltransferase synthesizes phosphatidylglycerophosphate (PGP). Sixth, phosphatidylglycerophosphatase and protein-tyrosine phosphatase dephosphorylates PGP to form phosphatidylglycerol (PG). Last, cardiolipin synthase catalyzes the synthesis of cardiolipin by transferring a phosphatidyl group from a second CDP-diacylglycerol to PG. It requires a divalent metal cation cofactor.

Proteins
Glycerol-3-phosphate dehydrogenase [NAD(+)], cytoplasmic (GPD1, P21695); 1-Acyl-sn-glycerol-3-phosphate acyltransferase epsilon (AGPAT5, Q9NUQ2); Phosphatidate cytidylyltransferase 2 (CDS2, O95674); CDP-diacylglycerol--glycerol-3-phosphate 3-phosphatidyltransferase, mitochondrial (PGS1, Q32NB8); Phosphatidylglycerophosphatase and protein-tyrosine phosphatase 1 (PTPMT1, Q8WUK0); Cardiolipin synthase (CRLS1, Q9UJA2); Glycerol-3-phosphate acyltransferase

Genes in the diagram
GPAM

Metabolites
Anteisotridecanoyl-CoA; CDP-DG(i-12:0/a-13:0); CDP-DG(i-17:0/i-17:0); Coenzyme A; Cytidine monophosphate; Cytidine triphosphate; Dihydroxyacetone phosphate; Glycerol 3-phosphate; Hydrogen Ion; Isododecanoyl-CoA; LysoPA(i-12:0/0:0); NAD; NADH; PA(i-12:0/a-13:0); PG(16:0/16:0); PGP(i-12:0/a-13:0); Phosphate; Pyrophosphate; Water

Reactions among these elements
1. Dihydroxyacetone phosphate + NADH => Glycerol 3-phosphate + NAD; enzyme: Glycerol-3-phosphate dehydrogenase [NAD(+)], cytoplasmic (GPD1)
2. Isododecanoyl-CoA + Glycerol 3-phosphate => Coenzyme A + LysoPA(i-12:0/0:0); enzyme: Glycerol-3-phosphate acyltransferase (GPAM)
3. LysoPA(i-12:0/0:0) + Anteisotridecanoyl-CoA => PA(i-12:0/a-13:0) + Coenzyme A; enzyme: 1-Acyl-sn-glycerol-3-phosphate acyltransferase epsilon (AGPAT5)
4. Cytidine triphosphate + PA(i-12:0/a-13:0) => Pyrophosphate + CDP-DG(i-12:0/a-13:0); enzyme: Phosphatidate cytidylyltransferase 2 (CDS2)
5. CDP-DG(i-12:0/a-13:0) + Glycerol 3-phosphate => PGP(i-12:0/a-13:0) + Cytidine monophosphate; enzyme: CDP-diacylglycerol--glycerol-3-phosphate 3-phosphatidyltransferase, mitochondrial (PGS1)

References
PMID 16678169, PMID 21173190, PMID 22409430, PMID 16460752, PMID 24549054, PMID 7772607, PMID 14702039, PMID 17974005